NAD metabolism in Vibrio furnissii NCTC 11218
Subsystem of AGORA2 Vibrio furnissii NCTC 11218, a genome-scale metabolic model of Vibrio furnissii NCTC 11218, version 2.01. It holds 18 reactions and 20 genes.

1. L-aspartate oxidase (ASPO1), EC 1.4.3.16
   L-aspartate + H2O + O2 -> Hydrogen peroxide + Ammonium + Oxaloacetate  (cytosol)
   Genes: g.3645.peg.4445

2. L-aspartate oxidase (ASPO6), EC 1.4.3.16
   L-aspartate + O2 -> Hydrogen peroxide + H+ + Iminoaspartate  (cytosol)
   Genes: g.3645.peg.4445

3. quinolinate synthase (QULNS), EC 4.1.99.-
   Dihydroxyacetone phosphate + Iminoaspartate -> 2 H2O + phosphate + quinolinate(2-)  (cytosol)
   Genes: 903510.3.peg.2260

4. Nicotinate-Nucleotide Diphosphorylase (Carboxylating) (NNDPR), EC 2.4.2.19
   2 H+ + 5-Phospho-alpha-D-ribose 1-diphosphate + quinolinate(2-) -> CO2 + Nicotinate D-ribonucleotide + Diphosphate  (cytosol)
   Genes: 903510.3.peg.832

5. Nicotinate-Nucleotide Adenylyltransferase (NNATr), EC 2.7.7.1, 2.7.7.18
   ATP + H+ + Nicotinate D-ribonucleotide -> Deamino-NAD+ + Diphosphate  (cytosol)
   Genes: 903510.3.peg.3555

6. NAD synthase (nh3) (NADS1), EC 6.3.1.5, 6.3.5.1
   ATP + Deamino-NAD+ + Ammonium -> AMP + H+ + NAD+ + Diphosphate  (cytosol)
   Genes: 903510.3.peg.3556

7. Nicotinate-nucleotide dimethylbenzimidazole phosphoribosyltransferase (NNDMBRT), EC 2.4.2.21
   5,6-Dimethylbenzimidazole + Nicotinate D-ribonucleotide -> N1-(5-Phospho-alpha-D-ribosyl)-5,6-dimethylbenzimidazole + H+ + Nicotinate  (cytosol)
   Genes: g.3645.peg.1046

8. NAPRTase (NAPRT), EC 2.4.2.11
   H+ + Nicotinate + 5-Phospho-alpha-D-ribose 1-diphosphate -> Nicotinate D-ribonucleotide + Diphosphate  (cytosol)
   Genes: g.3645.peg.3234

9. Nicotinate D-Ribonucleotide Phosphohydrolase (NT5C), EC 3.1.3.-, 3.1.3.5
   H2O + Nicotinate D-ribonucleotide -> Nicotinate D-ribonucleoside + phosphate  (cytosol)
   Genes: g.3645.peg.223 or g.3645.peg.2896

10. nucleotide phosphatase (NP1_r), EC 2.4.2.1
   H+ + Nicotinate + alpha-D-Ribose 1-phosphate <-> Nicotinate D-ribonucleoside + phosphate  (cytosol)
   Genes: g.3645.peg.1732 or g.3645.peg.3659

11. L-aspartate oxidase (ASPO7), EC 1.4.3.16
   L-aspartate + FMN -> Reduced FMN + H+ + Iminoaspartate  (cytosol)
   Genes: 903510.3.peg.788

12. NAD Kinase (NADK), EC 2.7.1.23
   ATP + NAD+ -> ADP + H+ + NADP+  (cytosol)
   Genes: g.3645.peg.1790

13. NAD kinase (dTTP) (NADK2), EC 2.7.1.23
   dTTP + NAD+ -> dTDP + H+ + NADP+  (cytosol)
   Genes: g.3645.peg.1790

14. nicotinamide-nucleotide adenylyltransferase (NMNAT), EC 2.7.7.1, 2.7.7.18
   ATP + H+ + NMN -> NAD+ + Diphosphate  (cytosol)
   Genes: g.3645.peg.2228

15. NMN phosphatase (NMNPH), EC 3.1.3.2
   ADP + H+ + NMN -> ATP + N-Ribosylnicotinamide  (cytosol)
   Genes: g.3645.peg.4027

16. Purine-Nucleoside Phosphorylase (PNP), EC 2.4.2.-, 2.4.2.1
   phosphate + N-Ribosylnicotinamide <-> H+ + Nicotinamide + alpha-D-Ribose 1-phosphate  (cytosol)
   Genes: g.3645.peg.1732 or g.3645.peg.3659

17. nicotinamidase (NNAM), EC 3.5.1.19
   H2O + Nicotinamide -> Nicotinate + Ammonium  (cytosol)
   Genes: g.3645.peg.2727

18. NAD(P) transhydrogenase (B-specific) (THD1), EC 1.6.1.1
   NAD+ + NADPH <-> NADH + NADP+  (cytosol)
   Genes: g.3645.peg.3595 or (g.3645.peg.2350 or g.3645.peg.2229) or g.3645.peg.2022

Genes: g.3645.peg.4445, 903510.3.peg.788, g.3645.peg.1790, 903510.3.peg.3556, g.3645.peg.3234, g.3645.peg.2228, g.3645.peg.4027, g.3645.peg.2727, 903510.3.peg.3555, g.3645.peg.1046, 903510.3.peg.832, g.3645.peg.1732, g.3645.peg.3659, g.3645.peg.223, g.3645.peg.2896, 903510.3.peg.2260, g.3645.peg.3595, g.3645.peg.2350, g.3645.peg.2229, g.3645.peg.2022